Glycolysis / Gluconeogenesis in an organism or community that the file does not name
Subsystem of SRR9206022.asm1 (Gibbons-Lab/2021_microbiome_course_data), a genome-scale metabolic model of an organism or community that the file does not name. It holds 30 reactions and 50 genes.
The model file names no subsystems; reactions are grouped by the subsystem or pathway that their identifiers have in BiGG, VMH, KEGG or MetaCyc, so a group may be only a fragment of its pathway.

1. Alcohol dehydrogenase (ethanol, NADP) (ALCD2y), EC 1.1.1.1, 1.1.1.184, 1.1.1.2, 1.1.1.21, 1.1.1.71
   Ethanol + NADP+ <=> Acetaldehyde + H+ + NADPH  (cytosol)
   Genes: k141_679_5
   KEGG R00746; MetaNetX MNXR95726

2. Enolase (ENO), EC 4.2.1.11
   D-Glycerate 2-phosphate <=> H2O + Phosphoenolpyruvate  (cytosol)
   Genes: k141_77_24
   Rhea 10164, 10165; KEGG R00658; MetaNetX MNXR97932

3. Pyruvate kinase (PYK), EC 2.7.1.40
   ADP + H+ + Phosphoenolpyruvate => ATP + Pyruvate  (cytosol)
   Genes: k141_275_34 or k141_378_25
   Rhea 18157, 18158; KEGG R00200; MetaNetX MNXR103371

4. L-lactate dehydrogenase (LDH_L), EC 1.1.1.27
   L-Lactate + NAD+ <=> H+ + NADH + Pyruvate  (cytosol)
   Genes: k141_814_25
   Rhea 23444, 23445; KEGG R00703; MetaNetX MNXR101040

5. Pyruvate dehydrogenase (PDH), EC 1.2.1.51, 1.2.4.1, 1.8.1.4, 2.3.1.12
   CoA + NAD+ + Pyruvate => Acetyl-CoA + CO2 + NADH  (cytosol)
   Genes: k141_29_26 or k141_575_28 or (k141_29_26 and k141_575_27) or (k141_29_26 and k141_575_28) or (k141_29_26 and k141_575_27 and k141_575_28) or (k141_575_27 and k141_575_28 and k141_575_30) or (k141_575_27 and k141_575_28 and k141_930_156)
   Rhea 28042, 28043; KEGG R00209; MetaNetX MNXR102425

6. Pyruvate-ferredoxin oxidoreductase (POR_syn), EC 1.2.7.1, 1.2.7.11
   CoA + 2 Oxidized ferredoxin + Pyruvate => Acetyl-CoA + CO2 + 2 Reduced ferredoxin + H+  (cytosol)
   Genes: k141_859_5 or (k141_575_13 and k141_575_15 and k141_575_16 and k141_859_5)
   KEGG R01196; MetaNetX MNXR103066

7. Glucose-1-phosphatase (G1PP), EC 3.1.3.10
   D-Glucose 1-phosphate + H2O => D-Glucose + Phosphate  (cytosol)
   Genes: k141_378_16 or k141_943_310
   Rhea 19933, 19934; KEGG R00304; MetaNetX MNXR99844

8. Aldose 1-epimerase (glucose) (GALM1)
   D-Glucose (glc__bD_c) <=> D-Glucose (glc__D_c)  (cytosol)
   Genes: k141_65_16
   MetaNetX MNXR138465

9. GalMr_2
   Alpha D-glucose <=> D-Glucose  (cytosol)
   Genes: k141_859_21

10. Hexokinase (D-glucose:ATP) (HEX1), EC 2.7.1.1, 2.7.1.2
   ATP + D-Glucose => ADP + D-Glucose 6-phosphate + H+  (cytosol)
   Genes: k141_326_16 or k141_45_53 or k141_919_3
   Rhea 17825, 17826; KEGG R00299; MetaNetX MNXR100612

11. Glucose-6-phosphate phosphatase (G6PP), EC 3.1.3.58, 3.1.3.9
   D-Glucose 6-phosphate + H2O => D-Glucose + Phosphate  (cytosol)
   Genes: k141_671_26
   Rhea 16689, 16690; KEGG R00303; MetaNetX MNXR99912

12. Glucose-6-phosphate isomerase (PGI), EC 5.3.1.9
   D-Glucose 6-phosphate <=> D-Fructose 6-phosphate  (cytosol)
   Genes: k141_946_75
   MetaNetX MNXR102535

13. Fructose 6-phosphate aldolase (F6PA), EC 4.1.2
   D-Fructose 6-phosphate <=> Dihydroxyacetone + Glyceraldehyde 3-phosphate  (cytosol)
   Genes: k141_1005_52
   Rhea 28002, 28003; MetaNetX MNXR99075

14. Fructose-bisphosphate aldolase (FBA), EC 4.1.2.13
   D-Fructose 1,6-bisphosphate <=> Dihydroxyacetone phosphate + Glyceraldehyde 3-phosphate  (cytosol)
   Genes: k141_398_84 or k141_970_11
   Rhea 14729, 14730; KEGG R01068; MetaNetX MNXR99459

15. Triose-phosphate isomerase (TPI), EC 5.3.1.1
   Dihydroxyacetone phosphate <=> Glyceraldehyde 3-phosphate  (cytosol)
   Genes: k141_1005_21 or k141_814_9
   Rhea 18585, 18586; KEGG R01015; MetaNetX MNXR104918

16. Glyceraldehyde-3-phosphate dehydrogenase (GAPD), EC 1.2.1.12, 1.2.1.59
   Glyceraldehyde 3-phosphate + NAD+ + Phosphate <=> 3-Phospho-D-glyceroyl phosphate + H+ + NADH  (cytosol)
   Genes: k141_917_34
   Rhea 10300, 10301; KEGG R01061; MetaNetX MNXR100040

17. Phosphoglycerate kinase (PGK), EC 2.7.2.3
   3-Phospho-D-glycerate + ATP <=> 3-Phospho-D-glyceroyl phosphate + ADP  (cytosol)
   Genes: k141_1005_21
   Rhea 14801, 14802; KEGG R01512; MetaNetX MNXR102538

18. Glucose 6 phosphate isomerase (G6PI3), EC 5.3.1.9
   Beta D glucose 6 phosphate <=> D-Fructose 6-phosphate  (cytosol)
   Genes: k141_946_75
   KEGG R03321; MetaNetX MNXR99910

19. Phosphofructokinase (PFK), EC 2.7.1.11
   ATP + D-Fructose 6-phosphate => ADP + D-Fructose 1,6-bisphosphate + H+  (cytosol)
   Genes: k141_378_23 or k141_398_80 or k141_549_42 or k141_575_32 or k141_638_1 or (k141_398_80 and k141_638_1)
   Rhea 16109, 16110; MetaNetX MNXR102507

20. Fructose-bisphosphatase (FBP), EC 3.1.3.11
   D-Fructose 1,6-bisphosphate + H2O => D-Fructose 6-phosphate + Phosphate  (cytosol)
   Genes: k141_378_16 or k141_655_42 or k141_943_67
   Rhea 11064, 11065; MetaNetX MNXR99465

21. Glucose-6-phosphateisomerase,glycosome (PGI1c)
   Alpha-D-glucose 6 phosphate <=> D-Fructose 6-phosphate  (cytosol)
   Genes: k141_946_75

22. Glucose-1-phosphatase (G1PPpp), EC 3.1.3.10
   D-Glucose 1-phosphate + H2O => D-Glucose + Phosphate  (periplasm)
   Genes: k141_580_62
   Rhea 19933, 19934; KEGG R00304; MetaNetX MNXR99844

23. Glycine-cleavage complex (GCCc), EC 1.8.1.4
   Dihydrolipolprotein H2S2X + NAD+ => H+ + Lipoylprotein S2X + NADH  (cytosol)
   Genes: k141_29_26 or k141_930_156 or (k141_29_26 and k141_326_36 and k141_943_146)
   KEGG R03815; MetaNetX MNXR100069

24. Glucose-1-phosphate adenylyltransferase (GLGC), EC 2.7.7.27
   ATP + D-Glucose 1-phosphate + H+ => ADPglucose + Diphosphate  (cytosol)
   Genes: k141_1005_55 or k141_709_13 or k141_853_27
   Rhea 12120, 12121; KEGG R00948; MetaNetX MNXR100243

25. Glucokinase/hexokinase (glc-A) (GLUKA_1)
   ATP + Alpha D-glucose => ADP + Alpha-D-glucose 6 phosphate + H+  (cytosol)
   Genes: k141_45_53

26. Phosphoglucomutase (PGCM), EC 5.4.2.2, 5.4.2.5
   D-Glucose 1-phosphate <=> Alpha-D-glucose 6 phosphate  (cytosol)
   Genes: k141_930_160
   Rhea 23536, 23537; KEGG R00959; MetaNetX MNXR102528

27. Phosphoenolpyruvate carboxykinase (GTP) (PEPCK_re), EC 4.1.1.32
   GTP + Oxaloacetate => CO2 + GDP + Phosphoenolpyruvate  (cytosol)
   Genes: k141_655_29
   Rhea 10388, 10389; KEGG R00431; MetaNetX MNXR102487

28. Phosphoglycerate mutase (PGM), EC 5.4.2.1, 5.4.2.11, 5.4.2.12
   D-Glycerate 2-phosphate <=> 3-Phospho-D-glycerate  (cytosol)
   Genes: k141_1005_50 or k141_398_23 or k141_398_83 or k141_865_94
   Rhea 15901, 15902; KEGG R01518; MetaNetX MNXR102547

29. 1,4-alpha-glucan branching enzyme (glycogen -> bglycogen) (GLBRAN2), EC 2.4.1.18
   Glycogen C6H10O5 => Branching glycogen  (cytosol)
   Genes: k141_920_94
   MetaNetX MNXR100155

30. Glycogen debranching enzyme (bglycogen -> glycogen) (GLDBRAN2), EC 2.4.1.18
   Branching glycogen => Glycogen C6H10O5  (cytosol)
   Genes: k141_815_64
   MetaNetX MNXR100155

Genes: k141_679_5, k141_77_24, k141_1005_52, k141_398_84, k141_970_11, k141_378_16, k141_655_42, k141_943_67, k141_943_310, k141_580_62, k141_946_75, k141_671_26, k141_65_16, k141_917_34, k141_29_26, k141_930_156, k141_326_36, k141_943_146, k141_920_94, k141_815_64, k141_1005_55, k141_709_13, k141_853_27, k141_45_53, k141_859_21, k141_326_16, k141_919_3, k141_814_25, k141_575_28, k141_575_27, k141_575_30, k141_655_29, k141_378_23, k141_398_80, k141_549_42, k141_575_32, k141_638_1, k141_930_160, k141_1005_21, k141_1005_50, k141_398_23, k141_398_83, k141_865_94, k141_859_5, k141_575_13, k141_575_15, k141_575_16, k141_275_34, k141_378_25, k141_814_9